SRR9221938.asm1 (Gibbons-Lab/2021_microbiome_course_data): Terpenoid backbone biosynthesis
Organism: an organism or community that the file does not name
4 reactions and 2 genes.
The model file names no subsystems; reactions are grouped by the subsystem or pathway that their identifiers have in BiGG, VMH, KEGG or MetaCyc, so a group may be only a fragment of its pathway.

1. MECDPDH4E
   2-C-methyl-D-erythritol 2,4-cyclodiphosphate + Reduced ferredoxin + H+ <=> Oxidized ferredoxin + 1-hydroxy-2-methyl-2-(E)-butenyl 4-diphosphate + H2O  (cytosol)
   Genes: k141_99_21

2. 1-hydroxy-2-methyl-2-(E)-butenyl 4-diphosphate reductase (dmpp), EC 1.17.1.2
   1-hydroxy-2-methyl-2-(E)-butenyl 4-diphosphate + H+ + NADPH => Dimethylallyl diphosphate + H2O + NADP+  (cytosol)
   Genes: k141_167_159

3. 1-hydroxy-2-methyl-2-(E)-butenyl 4-diphosphate reductase (ipdp), EC 1.17.1.2
   1-hydroxy-2-methyl-2-(E)-butenyl 4-diphosphate + H+ + NADPH => H2O + Isopentenyl diphosphate + NADP+  (cytosol)
   Genes: k141_167_159

4. 2C-methyl-D-erythritol 2,4 cyclodiphosphate dehydratase
   2-C-methyl-D-erythritol 2,4-cyclodiphosphate + NADPH => 1-hydroxy-2-methyl-2-(E)-butenyl 4-diphosphate + H2O + NADP+  (cytosol)
   Genes: k141_99_21

Genes: k141_167_159, k141_99_21